One subsystem of Gut microbiome atlas model msp_1040c, a genome-scale metabolic model of Colibacter massiliensis (metagenomic species pangenome msp_1040c): 18 reactions.
The model file names no subsystems; reactions are grouped by the subsystem or pathway that their identifiers have in BiGG, VMH, KEGG or MetaCyc, so a group may be only a fragment of its pathway.

reaction | equation | compartment | EC | gene rule | PMID
ATP:L-glutamate 5-phosphotransferase | ATP + L-Glutamate + H+ ⇌ ADP + L-Glutamyl 5-phosphate | cytosol | 2.7.2.11 | - | -
L-Glutamate-5-semialdehyde:NADP+ 5-oxidoreductase (phosphorylationg) | NADP + Phosphate + L-Glutamate5-semialdehyde ⇌ NADPH + L-Glutamyl 5-phosphate | cytosol | 1.2.1.41 | - | -
Acetyl-CoA:L-glutamate N-acetyltransferase | Acetyl-CoA + L-Glutamate → CoA + H+ + N-Acetyl-L-glutamate | cytosol | 2.3.1.1 | - | -
ATP:N-acetyl-L-glutamate 5-phosphotransferase | ATP + H+ + N-Acetyl-L-glutamate ⇌ ADP + n-acetylglutamyl-phosphate | cytosol | 2.7.2.8 | - | -
L-Arginine carboxy-lyase | L-Arginine + H+ → CO2 + Agmatine | cytosol | 4.1.1.19 | - | -
L-Ornithine carboxy-lyase | Ornithine + H+ → CO2 + Putrescine | cytosol | 4.1.1.17 | - | -
L-Ornithine ammonia-lyase(cyclizing) | Ornithine → NH3 + H+ + L-Proline | cytosol | 4.3.1.12 | - | -
L-Proline:NAD+ 5-oxidoreductase | NAD + L-Proline ⇌ NADH + H+ + 1-Pyrroline-5-carboxylate | cytosol | 1.5.1.2 | - | -
L-Proline:NADP+ 5-oxidoreductase | NADP + L-Proline ⇌ NADPH + H+ + 1-Pyrroline-5-carboxylate | cytosol | 1.5.1.2 | - | -
L-Proline racemase | L-Proline ⇌ D-Proline | cytosol | 5.1.1.4 | - | -
5-Aminopentanoate:lipoate oxidoreductase (cyclizing) | H+ + D-Proline + Dihydrolipoate → 5-Aminopentanoate + Lipoate | cytosol | 1.4.1.12, 1.21.4.1 | - | -
4-Aminobutyraldehyde:NAD+ oxidoreductase | H2O + NADP + 4-Aminobutanal → NADPH + 2 H+ + GABA | cytosol | 1.2.1.3 | - | -
4-aminobutanal:NAD+ 1-oxidoreductase | H2O + NAD + 4-Aminobutanal → NADH + 2 H+ + GABA | cytosol | 1.2.1.19, 1.2.1.3 | - | -
trans-4-Hydroxy-L-proline:NAD+ 5-oxidoreductase | NAD + trans-4-Hydroxy-L-proline ⇌ NADH + H+ + 3-Hydroxy-L-1-pyrroline-5-carboxylate | cytosol | 1.5.1.2, 1.5.1.12 | - | -
trans-4-Hydroxy-L-proline:NADP+ 5-oxidoreductase | NADP + trans-4-Hydroxy-L-proline ⇌ NADPH + H+ + 3-Hydroxy-L-1-pyrroline-5-carboxylate | cytosol | 1.5.1.2, 1.5.1.12 | - | -
trans-L-3-Hydroxyproline hydro-lyase | trans-L-3-Hydroxyproline → H2O + 1-Pyrroline-2-carboxylate | cytosol | 4.2.1.77 | - | -
N4-Acetylaminobutanal:NAD+ oxidoreductase | H2O + NAD + N4-Acetylaminobutanal → NADH + 2 H+ + 4-Acetamidobutanoate | cytosol | 1.2.1.3 | - | -
L-Arginine,NADPH:oxygen oxidoreductase (nitric-oxide-forming) | 3 NADPH + 4 O2 + 2 L-Arginine + 3 H+ ⇌ 4 H2O + 3 NADP + 2 Citrulline + 2 NO | cytosol | 1.14.13.39 | - | -

Subsystem: Arginine and proline metabolism